One subsystem of new_model_v2 (LewisLabUCSD/celegans_reconciliation), a genome-scale metabolic model of an organism or community that the file does not name: 9 reactions and 3 genes.

1. Glycerol-1-phosphatase, EC 3.1.3.21
   H2O + Glycerol 3-phosphate <=> Phosphate + Glycerol  (cytosol)

2. RXN909_108_m, EC 1.2.1.3
   NADH + 2 H+ + D-glycerate => NAD+ + H2O + D-Glyceraldehyde  (mitochondrion)
   Genes: F01F1.6
   Note: proteins: F01F1.6

3. triacylglycerol lipase, EC 3.1.1.3
   H2O + triacylglycerol => H+ + R total + diacylglycerol  (cytosol)

4. RXN_1602_c, EC 3.1.1.-
   H2O + diacylglycerol => monoacylglycerol 2 + fatty acid  (cytosol)

5. RXN_1603_c
   monoacylglycerol 2 => 1-monoacylglycerol  (cytosol)
   Note: Spontaneous reaction

6. acylglycerol lipase, EC 3.1.1.23
   H2O + 1-monoacylglycerol => H+ + Glycerol + fatty acid  (cytosol)

7. ATP:(R)-glycerate 3-phosphotransferase, EC 2.7.1.31
   ATP + D-glycerate => 2 H+ + ADP + 3-Phospho-D-glycerate  (mitochondrion)
   Genes: C13B9.2
   Note: proteins: C13B9.2

8. Glycerol:NAD+ oxidoreductase, EC 1.1.1.21
   H+ + NADH + D-Glyceraldehyde => NAD+ + Glycerol  (cytosol)
   Genes: Y39G8B.1
   Note: proteins: MONOMER909-3259

9. ATP:(R)-glycerate 3-phosphotransferase, EC 2.7.1.31
   ATP + D-glycerate => ADP + 2 H+ + 3-Phospho-D-glycerate  (cytosol)
   Genes: C13B9.2
   Note: proteins: C13B9.2

Genes: F01F1.6, C13B9.2, Y39G8B.1

Subsystem: glycerolipid metabolism